Galactolipids metabolism in an organism or community that the file does not name
Subsystem of ModelinRefCondition_acg5sa_c (bgoli/cbmpy-dev), a genome-scale metabolic model of an organism or community that the file does not name. It holds 23 reactions.
The model file names no subsystems; reactions are grouped by the subsystem or pathway that their identifiers have in BiGG, VMH, KEGG or MetaCyc, so a group may be only a fragment of its pathway.

- H2O + 1,2-dioctadec-6-9-12-trienoyl-sn-glycerol 3-phosphate -> Phosphate + 1,2-Diacyl-sn-glycerol (dioctadec-6-9-12-trienoyl, n-C18_3) in the cytosol. Phosphatidate phosphatase (n-C18_3), no gene assigned.
- UDPgalactose + 1,2-Diacyl-sn-glycerol (dioctadec-6-9-12-trienoyl, n-C18_3) -> H+ + UDP + 1,2-Diacyl-3-beta-D-galactosyl-sn-glycerol (n-C18_3) in the cytosol. UDPgalactose_1,2-diacylglycerol 3-beta-D-galactosyltransferase (n-C18_3), no gene assigned.
- UDPgalactose + 1,2-Diacyl-3-beta-D-galactosyl-sn-glycerol (n-C18_3) -> UDP + Digalactosyl-diacylglycerol(n-C18_3) in the cytosol. digalactosyldiacylglycerol synthase (n-C18_3), no gene assigned.
- H2O + 1,2-dioctadec-9-enoyl-sn-glycerol 3-phosphate -> Phosphate + 1,2-Diacyl-sn-glycerol (dioctadec-9-enoyl, n-C18_1) in the cytosol. Phosphatidate phosphatase (n-C18_1), no gene assigned.
- UDPgalactose + 1,2-Diacyl-sn-glycerol (dioctadec-9-enoyl, n-C18_1) -> H+ + UDP + 1,2-Diacyl-3-beta-D-galactosyl-sn-glycerol (n-C18_1) in the cytosol. UDPgalactose_1,2-diacylglycerol 3-beta-D-galactosyltransferase (n-C18_1), no gene assigned.
- UDPgalactose + 1,2-Diacyl-3-beta-D-galactosyl-sn-glycerol (n-C18_1) -> UDP + Digalactosyl-diacylglycerol(n-C18_1) in the cytosol. digalactosyldiacylglycerol synthase (n-C18_1), no gene assigned.
- H2O + 1,2-dioctadec-6-9-12-15-tetraenoyl-sn-glycerol 3-phosphate -> Phosphate + 1,2-Diacyl-sn-glycerol (dioctadec-6-9-12-15-tetraenoyl, n-C18_4) in the cytosol. Phosphatidate phosphatase (n-C18_4), no gene assigned.
- UDPgalactose + 1,2-Diacyl-sn-glycerol (dioctadec-6-9-12-15-tetraenoyl, n-C18_4) -> H+ + UDP + 1,2-Diacyl-3-beta-D-galactosyl-sn-glycerol (n-C18_4) in the cytosol. UDPgalactose_1,2-diacylglycerol 3-beta-D-galactosyltransferase (n-C18_4), no gene assigned.
- UDPgalactose + 1,2-Diacyl-3-beta-D-galactosyl-sn-glycerol (n-C18_4) -> UDP + Digalactosyl-diacylglycerol(n-C18_4) in the cytosol. digalactosyldiacylglycerol synthase (n-C18_4), no gene assigned.
- H2O + 1,2-dioctadec-9-12-dienoyl-sn-glycerol 3-phosphate -> Phosphate + 1,2-Diacyl-sn-glycerol (dioctadec-9-12-dienoyl, n-C18_2) in the cytosol. Phosphatidate phosphatase (n-C18_2), no gene assigned.
- UDPgalactose + 1,2-Diacyl-sn-glycerol (dioctadec-9-12-dienoyl, n-C18_2) -> H+ + UDP + 1,2-Diacyl-3-beta-D-galactosyl-sn-glycerol (n-C18_2) in the cytosol. UDPgalactose_1,2-diacylglycerol 3-beta-D-galactosyltransferase (n-C18_2), no gene assigned.
- UDPgalactose + 1,2-Diacyl-3-beta-D-galactosyl-sn-glycerol (n-C18_2) -> UDP + Digalactosyl-diacylglycerol(n-C18_2) in the cytosol. digalactosyldiacylglycerol synthase (n-C18_2), no gene assigned.
- UDPgalactose + 1,2-Diacyl-sn-glycerol (dihexadecanoyl, n-C16_0) -> H+ + 1,2-Diacyl-3-beta-D-galactosyl-sn-glycerol (n-C16) + UDP in the cytosol. UDPgalactose_1,2-diacylglycerol 3-beta-D-galactosyltransferase (n-C16_0), no gene assigned.
- UDPgalactose + 1,2-Diacyl-3-beta-D-galactosyl-sn-glycerol (n-C16) -> Digalactosyl-diacylglycerol(n-C16) + UDP in the cytosol. digalactosyldiacylglycerol synthase (n-C16_0), no gene assigned.
- UDPgalactose + 1,2-Diacyl-sn-glycerol (dihexadec-9-enoyl, n-C16_1) -> H+ + UDP + 1,2-Diacyl-3-beta-D-galactosyl-sn-glycerol (n-C16_1) in the cytosol. UDPgalactose_1,2-diacylglycerol 3-beta-D-galactosyltransferase (n-C16_1), no gene assigned.
- UDPgalactose + 1,2-Diacyl-3-beta-D-galactosyl-sn-glycerol (n-C16_1) -> UDP + Digalactosyl-diacylglycerol(n-C16_1) in the cytosol. digalactosyldiacylglycerol synthase (n-C16_1), no gene assigned.
- UDPgalactose + 1,2-Diacyl-sn-glycerol (dioctadec-11-enoyl, n-C18_1) -> H+ + UDP + 1,2-Diacyl-3-beta-D-galactosyl-sn-glycerol (n-C18_1) in the cytosol. UDPgalactose_1,2-diacylglycerol 3-beta-D-galactosyltransferase (n-C18_1), no gene assigned.
- UDPgalactose + 1,2-Diacyl-3-beta-D-galactosyl-sn-glycerol (n-C18_1) -> UDP + Digalactosyl-diacylglycerol(n-C18_1) in the cytosol. digalactosyldiacylglycerol synthase (n-C18_1), no gene assigned.
- UDPgalactose + 1,2-Diacyl-sn-glycerol (dioctadecanoyl, n-C18_0) -> H+ + UDP + 1,2-Diacyl-3-beta-D-galactosyl-sn-glycerol (n-C18_0) in the cytosol. UDPgalactose_1,2-diacylglycerol 3-beta-D-galactosyltransferase (n-C18_0), no gene assigned.
- UDPgalactose + 1,2-Diacyl-3-beta-D-galactosyl-sn-glycerol (n-C18_0) -> UDP + Digalactosyl-diacylglycerol(n-C18_0) in the cytosol. digalactosyldiacylglycerol synthase (n-C18_0), no gene assigned.
- H2O + 1,2-dioctadec-9-12-15-trienoyl-sn-glycerol 3-phosphate -> Phosphate + 1,2-Diacyl-sn-glycerol (dioctadec-9-12-15-trienoyl, n-C18_3) in the cytosol. Phosphatidate phosphatase (n-C18_3), no gene assigned.
- UDPgalactose + 1,2-Diacyl-sn-glycerol (dioctadec-9-12-15-trienoyl, n-C18_3) -> H+ + UDP + 1,2-Diacyl-3-beta-D-galactosyl-sn-glycerol (n-C18_3) in the cytosol. UDPgalactose_1,2-diacylglycerol 3-beta-D-galactosyltransferase (n-C18_3), no gene assigned.
- UDPgalactose + 1,2-Diacyl-3-beta-D-galactosyl-sn-glycerol (n-C18_3) -> UDP + Digalactosyl-diacylglycerol(n-C18_3) in the cytosol. digalactosyldiacylglycerol synthase (n-C18_3), no gene assigned.